Fatty acid synthesis in Bacillus thuringiensis serovar thuringiensis str T01001
Subsystem of AGORA2 Bacillus thuringiensis serovar thuringiensis str T01001, a genome-scale metabolic model of Bacillus thuringiensis serovar thuringiensis str T01001, version 2.01. It holds 123 reactions and 32 genes.

1. 3-oxoacyl-[acyl-carrier-protein] synthase (n-C12:1) (3OAS121), EC 2.3.1.41
   cis-dec-3-enoyl-[acyl-carrier protein] (n-C10:1) + H+ + Malonyl-[acyl-carrier protein] -> 3-oxo-cis-dodec-5-enoyl-[acyl-carrier protein] + acyl carrier protein + CO2  (cytosol)

2. 3-oxoacyl-[acyl-carrier-protein] synthase (n-C14:1) (3OAS141), EC 2.3.1.41
   cis-dodec-5-enoyl-[acyl-carrier protein] (n-C12:1) + H+ + Malonyl-[acyl-carrier protein] -> 3-oxo-cis-myristol-7-eoyl-[acyl-carrier protein] + acyl carrier protein + CO2  (cytosol)

3. 3-oxoacyl-[acyl-carrier-protein] synthase (n-C16:1) (3OAS161), EC 2.3.1.41
   H+ + Malonyl-[acyl-carrier protein] + cis-tetradec-7-enoyl-[acyl-carrier protein] (n-C14:1) -> 3-oxo-cis-palm-9-eoyl-[acyl-carrier protein] + acyl carrier protein + CO2  (cytosol)

4. 3-oxoacyl-[acyl-carrier-protein] synthase (n-C18:1) (3OAS181), EC 2.3.1.41
   H+ + cis-hexadec-9-enoyl-[acyl-carrier protein] (n-C16:1) + Malonyl-[acyl-carrier protein] -> 3-oxo-cis-vacc-11-enoyl-[acyl-carrier protein] + acyl carrier protein + CO2  (cytosol)

5. 2-methylpropionyl-ACPmalonyl-[acyl-carrier-protein] C-acyltransferase (decarboxylating) (3OAS2M3), EC 2.3.1.41
   2-methylpropionyl-ACP,isobutyryl-ACP + H+ + Malonyl-[acyl-carrier protein] -> 4-methyl-3-oxo-pentanoyl-ACP + acyl carrier protein + CO2  (cytosol)
   Genes: g.2101.peg.2008 and (g.2101.peg.2267 or g.2101.peg.2142)
   MetaNetX MNXR47568

6. 4-methyl-3-oxo-pentanoyl-ACPNADP+ oxidoreductase (3OAR4M5), EC 1.1.1.100
   4-methyl-3-oxo-pentanoyl-ACP + H+ + NADPH <-> 4-methyl-3-hydroxy-pentanoyl-ACP + NADP+  (cytosol)
   Genes: g.2101.peg.4803 or g.2101.peg.1911 or g.2101.peg.1509 or g.2101.peg.5614 or g.2101.peg.4850 or g.2101.peg.4896 or g.2101.peg.5805 or g.2101.peg.2416
   MetaNetX MNXR27684

7. 3-methylbutanoyl-ACPmalonyl-[acyl-carrier-protein] C-acyltransferase (decarboxylating) (3OAS3M4), EC 2.3.1.41
   3-methylbutanoyl-ACP,isovaleryl-ACP + H+ + Malonyl-[acyl-carrier protein] -> 5-methyl-3-oxo-hexanoyl-ACP + acyl carrier protein + CO2  (cytosol)
   Genes: g.2101.peg.2008 and (g.2101.peg.2267 or g.2101.peg.2142)
   MetaNetX MNXR47561

8. 5-methyl-3-oxo-hexanoyl-ACPNADP+ oxidoreductase (3OAR5M6), EC 1.1.1.100
   5-methyl-3-oxo-hexanoyl-ACP + H+ + NADPH <-> 5-methyl-3-hydroxy-hexanoyl-ACP + NADP+  (cytosol)
   Genes: g.2101.peg.5805 or g.2101.peg.2416 or g.2101.peg.1509 or g.2101.peg.1911 or g.2101.peg.4803 or g.2101.peg.4850 or g.2101.peg.4896 or g.2101.peg.5614
   MetaNetX MNXR27659

9. 5-methyl-3-hydroxy-hexanoyl-ACP hydro-lyase (3HAD5M6), EC 4.2.1.59
   5-methyl-3-hydroxy-hexanoyl-ACP -> 5-methyl-trans-hex-2-enoyl-ACP + H2O  (cytosol)
   MetaNetX MNXR27660

10. 5-methyl-trans-hex-2-enoyl-ACPNAD+ oxidoreductase (A-specific) (EAR5M6x), EC 1.3.1.9
   5-methyl-trans-hex-2-enoyl-ACP + H+ + NADH -> 5-methyl-hexanoyl-ACP + NAD+  (cytosol)
   Genes: g.2101.peg.2509
   MetaNetX MNXR27713

11. 5-methyl-hexanoyl-ACPmalonyl-[acyl-carrier-protein] C-acyltransferase (decarboxylating) (3OAS5M6), EC 2.3.1.41
   5-methyl-hexanoyl-ACP + H+ + Malonyl-[acyl-carrier protein] -> 7-methyl-3-oxo-octanoyl-ACP + acyl carrier protein + CO2  (cytosol)
   Genes: (g.2101.peg.2142 or g.2101.peg.2267) and g.2101.peg.2008
   MetaNetX MNXR47562

12. 7-methyl-3-oxo-octanoyl-ACPNADP+ oxidoreductase (3OAR7M8), EC 1.1.1.100
   7-methyl-3-oxo-octanoyl-ACP + H+ + NADPH <-> 7-methyl-3-hydroxy-octanoyl-ACP + NADP+  (cytosol)
   Genes: g.2101.peg.5805 or g.2101.peg.2416 or g.2101.peg.4803 or g.2101.peg.1911 or g.2101.peg.1509 or g.2101.peg.5614 or g.2101.peg.4850 or g.2101.peg.4896
   MetaNetX MNXR27663

13. 7-methyl-3-hydroxy-octanoyl-ACP hydro-lyase (3HAD7M8), EC 4.2.1.59
   7-methyl-3-hydroxy-octanoyl-ACP -> 7-methyl-trans-oct-2-enoyl-ACP + H2O  (cytosol)
   MetaNetX MNXR27664

14. 7-methyl-trans-oct-2-enoyl-ACPNAD+ oxidoreductase (A-specific) (EAR7M8x), EC 1.3.1.9
   7-methyl-trans-oct-2-enoyl-ACP + H+ + NADH -> 7-methyl-octanoyl-ACP + NAD+  (cytosol)
   Genes: g.2101.peg.2509
   MetaNetX MNXR27714

15. 7-methyl-octanoyl-ACPmalonyl-[acyl-carrier-protein] C-acyltransferase (decarboxylating) (3OAS7M8), EC 2.3.1.41
   7-methyl-octanoyl-ACP + H+ + Malonyl-[acyl-carrier protein] -> 9-methyl-3-oxo-decanoyl-ACP + acyl carrier protein + CO2  (cytosol)
   Genes: g.2101.peg.2008 and (g.2101.peg.2142 or g.2101.peg.2267)
   MetaNetX MNXR47563

16. 9-methyl-3-oxo-decanoyl-ACPNADP+ oxidoreductase (3OAR9M10), EC 1.1.1.100
   9-methyl-3-oxo-decanoyl-ACP + H+ + NADPH <-> 9-methyl-3-hydroxy-decanoyl-ACP + NADP+  (cytosol)
   Genes: g.2101.peg.5805 or g.2101.peg.2416 or g.2101.peg.1509 or g.2101.peg.1911 or g.2101.peg.4803 or g.2101.peg.4850 or g.2101.peg.4896 or g.2101.peg.5614
   MetaNetX MNXR27667

17. 9-methyl-3-hydroxy-decanoyl-ACP hydro-lyase (3HAD9M10), EC 4.2.1.59
   9-methyl-3-hydroxy-decanoyl-ACP -> 9-methyl-trans-dec-2-enoyl-ACP + H2O  (cytosol)
   MetaNetX MNXR27668

18. 9-methyl-trans-dec-2-enoyl-ACPNAD+ oxidoreductase (A-specific) (EAR9M10x), EC 1.3.1.9
   9-methyl-trans-dec-2-enoyl-ACP + H+ + NADH -> 9-methyl-decanoyl-ACP + NAD+  (cytosol)
   Genes: g.2101.peg.2509
   MetaNetX MNXR27715

19. 9-methyl-decanoyl-ACPmalonyl-[acyl-carrier-protein] C-acyltransferase (decarboxylating) (3OAS9M10), EC 2.3.1.41
   9-methyl-decanoyl-ACP + H+ + Malonyl-[acyl-carrier protein] -> 11-methyl-3-oxo-dodecanoyl-ACP + acyl carrier protein + CO2  (cytosol)
   Genes: g.2101.peg.2008 and (g.2101.peg.2142 or g.2101.peg.2267)
   MetaNetX MNXR47564

20. 11-methyl-3-oxo-dodecanoyl-ACPNADP+ oxidoreductase (3OAR11M12), EC 1.1.1.100
   11-methyl-3-oxo-dodecanoyl-ACP + H+ + NADPH <-> 11-methyl-3-hydroxy-dodecanoyl-ACP + NADP+  (cytosol)
   Genes: g.2101.peg.5805 or g.2101.peg.2416 or g.2101.peg.1509 or g.2101.peg.1911 or g.2101.peg.4803 or g.2101.peg.4896 or g.2101.peg.4850 or g.2101.peg.5614
   MetaNetX MNXR27671

21. 11-methyl-3-hydroxy-dodecanoyl-ACP hydro-lyase (3HAD11M12), EC 4.2.1.59
   11-methyl-3-hydroxy-dodecanoyl-ACP -> 11-methyl-trans-dodec-2-enoyl-ACP + H2O  (cytosol)
   MetaNetX MNXR27672

22. 11-methyl-trans-dodec-2-enoyl-ACPNAD+ oxidoreductase (A-specific) (EAR11M12x), EC 1.3.1.9
   11-methyl-trans-dodec-2-enoyl-ACP + H+ + NADH -> 11-methyl-dodecanoyl-ACP + NAD+  (cytosol)
   Genes: g.2101.peg.2509
   MetaNetX MNXR27716

23. 11-methyl-dodecanoyl-ACPmalonyl-[acyl-carrier-protein] C-acyltransferase (decarboxylating) (3OAS11M12), EC 2.3.1.41
   11-methyl-dodecanoyl-ACP + H+ + Malonyl-[acyl-carrier protein] -> 13-methyl-3-oxo-tetra-decanoyl-ACP + acyl carrier protein + CO2  (cytosol)
   Genes: (g.2101.peg.2142 or g.2101.peg.2267) and g.2101.peg.2008
   MetaNetX MNXR47565

24. 13-methyl-3-oxo-tetra-decanoyl-ACPNADP+ oxidoreductase (3OAR13M14), EC 1.1.1.100
   13-methyl-3-oxo-tetra-decanoyl-ACP + H+ + NADPH <-> 13-methyl-3-hydroxy-tetra-decanoyl-ACP + NADP+  (cytosol)
   Genes: g.2101.peg.2416 or g.2101.peg.5805 or g.2101.peg.5614 or g.2101.peg.4896 or g.2101.peg.4850 or g.2101.peg.4803 or g.2101.peg.1911 or g.2101.peg.1509
   MetaNetX MNXR27675

25. 13-methyl-3-hydroxy-tetra-decanoyl-ACP hydro-lyase (3HAD13M14), EC 4.2.1.59
   13-methyl-3-hydroxy-tetra-decanoyl-ACP -> 13-methyl-trans-tetra-dec-2-enoyl-ACP + H2O  (cytosol)
   MetaNetX MNXR27676

26. 13-methyl-trans-tetra-dec-2-enoyl-ACPNAD+ oxidoreductase (A-specific) (EAR13M14x), EC 1.3.1.9
   13-methyl-trans-tetra-dec-2-enoyl-ACP + H+ + NADH -> 13-methyl-tetra-decanoyl-ACP + NAD+  (cytosol)
   Genes: g.2101.peg.2509
   MetaNetX MNXR27717

27. 13-methyl-tetra-decanoyl-ACPmalonyl-[acyl-carrier-protein] C-acyltransferase (decarboxylating) (3OAS13M14), EC 2.3.1.41
   13-methyl-tetra-decanoyl-ACP + H+ + Malonyl-[acyl-carrier protein] -> 15-methyl-3-oxo-hexa-decanoyl-ACP + acyl carrier protein + CO2  (cytosol)
   Genes: g.2101.peg.2008 and (g.2101.peg.2142 or g.2101.peg.2267)
   MetaNetX MNXR47566

28. 15-methyl-3-oxo-hexa-decanoyl-ACPNADP+ oxidoreductase (3OAR15M16), EC 1.1.1.100
   15-methyl-3-oxo-hexa-decanoyl-ACP + H+ + NADPH <-> 15-methyl-3-hydroxy-hexa-decanoyl-ACP + NADP+  (cytosol)
   Genes: g.2101.peg.5805 or g.2101.peg.2416 or g.2101.peg.4803 or g.2101.peg.1911 or g.2101.peg.1509 or g.2101.peg.5614 or g.2101.peg.4896 or g.2101.peg.4850
   MetaNetX MNXR27679

29. 15-methyl-3-hydroxy-hexa-decanoyl-ACP hydro-lyase (3HAD15M16), EC 4.2.1.59
   15-methyl-3-hydroxy-hexa-decanoyl-ACP -> 15-methyl-trans-hexa-dec-2-enoyl-ACP + H2O  (cytosol)
   MetaNetX MNXR27680

30. 15-methyl-trans-hexa-dec-2-enoyl-ACPNAD+ oxidoreductase (A-specific) (EAR15M16x), EC 1.3.1.9
   15-methyl-trans-hexa-dec-2-enoyl-ACP + H+ + NADH -> 15-methyl-hexa-decanoyl-ACP + NAD+  (cytosol)
   Genes: g.2101.peg.2509
   MetaNetX MNXR27718

31. 4-methyl-3-oxo-hexanoyl-ACPmalonyl-[acyl-carrier-protein] C-acyltransferase (decarboxylating) (3OAS4M3O6), EC 2.3.1.41
   2-methylbutanoyl-ACP,2-methylbutyryl-ACP + H+ + Malonyl-[acyl-carrier protein] -> 4-methyl-3-oxo-hexanoyl-ACP + acyl carrier protein + CO2  (cytosol)
   Genes: (g.2101.peg.2267 or g.2101.peg.2142) and g.2101.peg.2008
   MetaNetX MNXR47554

32. 4-methyl-3-oxo-hexanoyl-ACPNADP+ oxidoreductase (3OAR4M6), EC 1.1.1.100
   4-methyl-3-oxo-hexanoyl-ACP + H+ + NADPH <-> 4-methyl-3-hydroxy-hexanoyl-ACP + NADP+  (cytosol)
   Genes: g.2101.peg.2416 or g.2101.peg.5805 or g.2101.peg.4896 or g.2101.peg.4850 or g.2101.peg.5614 or g.2101.peg.1509 or g.2101.peg.4803 or g.2101.peg.1911
   MetaNetX MNXR27634

33. 4-methyl-3-hydroxy-hexanoyl-ACP hydro-lyase (3HAD4M6), EC 4.2.1.59
   4-methyl-3-hydroxy-hexanoyl-ACP -> 4-methyl-trans-hex-2-enoyl-ACP + H2O  (cytosol)
   MetaNetX MNXR27635

34. 4-methyl-trans-hex-2-enoyl-ACPNAD+ oxidoreductase (A-specific) (EAR4M6x), EC 1.3.1.9
   4-methyl-trans-hex-2-enoyl-ACP + H+ + NADH -> 4-methyl-hexanoyl-ACP + NAD+  (cytosol)
   Genes: g.2101.peg.2509
   MetaNetX MNXR27707

35. 4-methyl-hexanoyl-ACPmalonyl-[acyl-carrier-protein] C-acyltransferase (decarboxylating) (3OAS4M6), EC 2.3.1.41
   4-methyl-hexanoyl-ACP + H+ + Malonyl-[acyl-carrier protein] -> 6-methyl-3-oxo-octanoyl-ACP + acyl carrier protein + CO2  (cytosol)
   Genes: (g.2101.peg.2142 or g.2101.peg.2267) and g.2101.peg.2008
   MetaNetX MNXR47555

36. 6-methyl-3-oxo-octanoyl-ACPNADP+ oxidoreductase (3OAR6M8), EC 1.1.1.100
   6-methyl-3-oxo-octanoyl-ACP + H+ + NADPH <-> 6-methyl-3-hydroxy-octanoyl-ACP + NADP+  (cytosol)
   Genes: g.2101.peg.5805 or g.2101.peg.2416 or g.2101.peg.1509 or g.2101.peg.1911 or g.2101.peg.4803 or g.2101.peg.4896 or g.2101.peg.4850 or g.2101.peg.5614
   MetaNetX MNXR27638

37. 6-methyl-3-hydroxy-octanoyl-ACP hydro-lyase (3HAD6M8), EC 4.2.1.59
   6-methyl-3-hydroxy-octanoyl-ACP -> 6-methyl-trans-oct-2-enoyl-ACP + H2O  (cytosol)
   MetaNetX MNXR27639

38. 6-methyl-trans-oct-2-enoyl-ACPNAD+ oxidoreductase (A-specific) (EAR6M8x), EC 1.3.1.9
   6-methyl-trans-oct-2-enoyl-ACP + H+ + NADH -> 6-methyl-octanoyl-ACP + NAD+  (cytosol)
   Genes: g.2101.peg.2509
   MetaNetX MNXR27708

39. 6-methyl-octanoyl-ACPmalonyl-[acyl-carrier-protein] C-acyltransferase (decarboxylating) (3OAS6M8), EC 2.3.1.41
   6-methyl-octanoyl-ACP + H+ + Malonyl-[acyl-carrier protein] -> 8-methyl-3-oxo-decanoyl-ACP + acyl carrier protein + CO2  (cytosol)
   Genes: g.2101.peg.2008 and (g.2101.peg.2142 or g.2101.peg.2267)
   MetaNetX MNXR47556

40. 8-methyl-3-oxo-decanoyl-ACPNADP+ oxidoreductase (3OAR8M10), EC 1.1.1.100
   8-methyl-3-oxo-decanoyl-ACP + H+ + NADPH <-> 8-methyl-3-hydroxy-decanoyl-ACP + NADP+  (cytosol)
   Genes: g.2101.peg.5805 or g.2101.peg.2416 or g.2101.peg.1509 or g.2101.peg.4803 or g.2101.peg.1911 or g.2101.peg.4850 or g.2101.peg.4896 or g.2101.peg.5614
   MetaNetX MNXR27642

41. 8-methyl-3-hydroxy-decanoyl-ACP hydro-lyase (3HAD8M10), EC 4.2.1.59
   8-methyl-3-hydroxy-decanoyl-ACP -> 8-methyl-trans-dec-2-enoyl-ACP + H2O  (cytosol)
   MetaNetX MNXR27643

42. 8-methyl-trans-dec-2-enoyl-ACPNAD+ oxidoreductase (A-specific) (EAR8M10x), EC 1.3.1.9
   8-methyl-trans-dec-2-enoyl-ACP + H+ + NADH -> 8-methyl-decanoyl-ACP + NAD+  (cytosol)
   Genes: g.2101.peg.2509
   MetaNetX MNXR27709

43. 8-methyl-decanoyl-ACPmalonyl-[acyl-carrier-protein] C-acyltransferase (decarboxylating) (3OAS8M10), EC 2.3.1.41
   8-methyl-decanoyl-ACP + H+ + Malonyl-[acyl-carrier protein] -> 10-methyl-3-oxo-dodecanoyl-ACP + acyl carrier protein + CO2  (cytosol)
   Genes: (g.2101.peg.2267 or g.2101.peg.2142) and g.2101.peg.2008
   MetaNetX MNXR47557

44. 10-methyl-3-oxo-dodecanoyl-ACPNADP+ oxidoreductase (3OAR10M12), EC 1.1.1.100
   10-methyl-3-oxo-dodecanoyl-ACP + H+ + NADPH <-> 10-methyl-3-hydroxy-dodecanoyl-ACP + NADP+  (cytosol)
   Genes: g.2101.peg.2416 or g.2101.peg.5805 or g.2101.peg.4850 or g.2101.peg.4896 or g.2101.peg.5614 or g.2101.peg.1509 or g.2101.peg.4803 or g.2101.peg.1911
   MetaNetX MNXR27646

45. 10-methyl-3-hydroxy-dodecanoyl-ACP hydro-lyase (3HAD10M12), EC 4.2.1.59
   10-methyl-3-hydroxy-dodecanoyl-ACP -> 10-methyl-trans-dodec-2-enoyl-ACP + H2O  (cytosol)
   MetaNetX MNXR27647

46. 10-methyl-trans-dodec-2-enoyl-ACPNAD+ oxidoreductase (A-specific) (EAR10M12x), EC 1.3.1.9
   10-methyl-trans-dodec-2-enoyl-ACP + H+ + NADH -> 10-methyl-dodecanoyl-ACP + NAD+  (cytosol)
   Genes: g.2101.peg.2509
   MetaNetX MNXR27710

47. 10-methyl-dodecanoyl-ACPmalonyl-[acyl-carrier-protein] C-acyltransferase (decarboxylating) (3OAS10M12), EC 2.3.1.41
   10-methyl-dodecanoyl-ACP + H+ + Malonyl-[acyl-carrier protein] -> 12-methyl-3-oxo-tetra-decanoyl-ACP + acyl carrier protein + CO2  (cytosol)
   Genes: g.2101.peg.2008 and (g.2101.peg.2142 or g.2101.peg.2267)
   MetaNetX MNXR47558

48. 12-methyl-3-oxo-tetra-decanoyl-ACPNADP+ oxidoreductase (3OAR12M14), EC 1.1.1.100
   12-methyl-3-oxo-tetra-decanoyl-ACP + H+ + NADPH <-> 12-methyl-3-hydroxy-tetra-decanoyl-ACP + NADP+  (cytosol)
   Genes: g.2101.peg.4896 or g.2101.peg.4850 or g.2101.peg.5614 or g.2101.peg.1509 or g.2101.peg.4803 or g.2101.peg.1911 or g.2101.peg.2416 or g.2101.peg.5805
   MetaNetX MNXR27650

49. 12-methyl-3-hydroxy-tetra-decanoyl-ACP hydro-lyase (3HAD12M14), EC 4.2.1.59
   12-methyl-3-hydroxy-tetra-decanoyl-ACP -> 12-methyl-trans-tetra-dec-2-enoyl-ACP + H2O  (cytosol)
   MetaNetX MNXR27651

50. 12-methyl-trans-tetra-dec-2-enoyl-ACPNAD+ oxidoreductase (A-specific) (EAR12M14x), EC 1.3.1.9
   12-methyl-trans-tetra-dec-2-enoyl-ACP + H+ + NADH -> 12-methyl-tetra-decanoyl-ACP + NAD+  (cytosol)
   Genes: g.2101.peg.2509
   MetaNetX MNXR27711

51. 12-methyl-tetra-decanoyl-ACPmalonyl-[acyl-carrier-protein] C-acyltransferase (decarboxylating) (3OAS12M14), EC 2.3.1.41
   12-methyl-tetra-decanoyl-ACP + H+ + Malonyl-[acyl-carrier protein] -> 14-methyl-3-oxo-hexa-decanoyl-ACP + acyl carrier protein + CO2  (cytosol)
   Genes: g.2101.peg.2008 and (g.2101.peg.2142 or g.2101.peg.2267)
   MetaNetX MNXR47559

52. 14-methyl-3-oxo-hexa-decanoyl-ACPNADP+ oxidoreductase (3OAR14M16), EC 1.1.1.100
   14-methyl-3-oxo-hexa-decanoyl-ACP + H+ + NADPH <-> 14-methyl-3-hydroxy-hexa-decanoyl-ACP + NADP+  (cytosol)
   Genes: g.2101.peg.4896 or g.2101.peg.4850 or g.2101.peg.5614 or g.2101.peg.1509 or g.2101.peg.4803 or g.2101.peg.1911 or g.2101.peg.2416 or g.2101.peg.5805
   MetaNetX MNXR27654

53. 14-methyl-3-hydroxy-hexa-decanoyl-ACP hydro-lyase (3HAD14M16), EC 4.2.1.59
   14-methyl-3-hydroxy-hexa-decanoyl-ACP -> 14-methyl-trans-hexa-dec-2-enoyl-ACP + H2O  (cytosol)
   MetaNetX MNXR27655

54. 14-methyl-trans-hexa-dec-2-enoyl-ACPNAD+ oxidoreductase (A-specific) (EAR14M16x), EC 1.3.1.9
   14-methyl-trans-hexa-dec-2-enoyl-ACP + H+ + NADH -> 14-methyl-hexa-decanoyl-ACP + NAD+  (cytosol)
   Genes: g.2101.peg.2509
   MetaNetX MNXR27712

55. enoyl-[acyl-carrier-protein] reductase (NADH) (n-C10:0) (EAR100x), EC 1.3.1.9
   H+ + NADH + trans-Dec-2-enoyl-[acyl-carrier protein] -> Decanoyl-ACP (n-C10:0ACP) + NAD+  (cytosol)
   Genes: g.2101.peg.2509
   MetaNetX MNXR68768

56. 3-oxoacyl-[acyl-carrier-protein] synthase (n-C12:0) (3OAS120), EC 2.3.1.41
   Decanoyl-ACP (n-C10:0ACP) + H+ + Malonyl-[acyl-carrier protein] -> 3-Oxododecanoyl-[acyl-carrier protein] + acyl carrier protein + CO2  (cytosol)
   Genes: (g.2101.peg.2267 or g.2101.peg.2142) and g.2101.peg.2008
   MetaNetX MNXR81381

57. 3-oxoacyl-[acyl-carrier-protein] reductase (n-C12:0) (3OAR120), EC 1.1.1.100
   3-Oxododecanoyl-[acyl-carrier protein] + H+ + NADPH <-> (R)-3-Hydroxydodecanoyl-[acyl-carrier protein] + NADP+  (cytosol)
   Genes: g.2101.peg.2416 or g.2101.peg.5805 or g.2101.peg.5614 or g.2101.peg.4896 or g.2101.peg.4850 or g.2101.peg.4803 or g.2101.peg.1911 or g.2101.peg.1509
   MetaNetX MNXR68184

58. 10-methyl-trans-undec-2-enoyl-ACPNAD+ oxidoreductase (A-specific) (EAR10M11x), EC 1.3.1.9
   10-methyl-trans-undec-2-enoyl-ACP + H+ + NADH -> 10-methyl-undecanoyl-ACP + NAD+  (cytosol)
   Genes: g.2101.peg.2509
   MetaNetX MNXR27722

59. 10-methyl-undecanoyl-ACPmalonyl-[acyl-carrier-protein] C-acyltransferase (decarboxylating) (3OAS10M11), EC 2.3.1.41
   10-methyl-undecanoyl-ACP + H+ + Malonyl-[acyl-carrier protein] -> 12-methyl-3-oxo-tridecanoyl-ACP + acyl carrier protein + CO2  (cytosol)
   Genes: (g.2101.peg.2142 or g.2101.peg.2267) and g.2101.peg.2008
   MetaNetX MNXR47572

60. 12-methyl-3-oxo-tridecanoyl-ACPNADP+ oxidoreductase (3OAR12M13), EC 1.1.1.100
   12-methyl-3-oxo-tridecanoyl-ACP + H+ + NADPH <-> 12-methyl-3-hydroxy-tridecanoyl-ACP + NADP+  (cytosol)
   Genes: g.2101.peg.1509 or g.2101.peg.4803 or g.2101.peg.1911 or g.2101.peg.4896 or g.2101.peg.4850 or g.2101.peg.5614 or g.2101.peg.5805 or g.2101.peg.2416
   MetaNetX MNXR27700

61. enoyl-[acyl-carrier-protein] reductase (NADH) (n-C12:0) (EAR120x), EC 1.3.1.9
   H+ + NADH + trans-Dodec-2-enoyl-[acyl-carrier protein] -> Dodecanoyl-ACP (n-C12:0ACP) + NAD+  (cytosol)
   Genes: g.2101.peg.2509
   MetaNetX MNXR68770

62. 3-oxoacyl-[acyl-carrier-protein] synthase (n-C14:0) (3OAS140), EC 2.3.1.41
   Dodecanoyl-ACP (n-C12:0ACP) + H+ + Malonyl-[acyl-carrier protein] -> 3-Oxotetradecanoyl-[acyl-carrier protein] + acyl carrier protein + CO2  (cytosol)
   Genes: (g.2101.peg.2267 or g.2101.peg.2142) and g.2101.peg.2008
   MetaNetX MNXR81382

63. 3-oxoacyl-[acyl-carrier-protein] reductase (n-C14:0) (3OAR140), EC 1.1.1.100
   3-Oxotetradecanoyl-[acyl-carrier protein] + H+ + NADPH <-> (R)-3-Hydroxytetradecanoyl-[acyl-carrier protein] + NADP+  (cytosol)
   Genes: g.2101.peg.5614 or g.2101.peg.4850 or g.2101.peg.4896 or g.2101.peg.4803 or g.2101.peg.1911 or g.2101.peg.1509 or g.2101.peg.2416 or g.2101.peg.5805
   MetaNetX MNXR68185

64. 12-methyl-trans-tridec-2-enoyl-ACPNAD+ oxidoreductase (A-specific) (EAR12M13x), EC 1.3.1.9
   12-methyl-trans-tridec-2-enoyl-ACP + H+ + NADH -> 12-methyl-tridecanoyl-ACP + NAD+  (cytosol)
   Genes: g.2101.peg.2509
   MetaNetX MNXR27723

65. 12-methyl-tridecanoyl-ACPmalonyl-[acyl-carrier-protein] C-acyltransferase (decarboxylating) (3OAS12M13), EC 2.3.1.41
   12-methyl-tridecanoyl-ACP + H+ + Malonyl-[acyl-carrier protein] -> 14-methyl-3-oxo-pentadecanoyl-ACP + acyl carrier protein + CO2  (cytosol)
   Genes: g.2101.peg.2008 and (g.2101.peg.2267 or g.2101.peg.2142)
   MetaNetX MNXR47573

66. 14-methyl-3-oxo-pentadecanoyl-ACPNADP+ oxidoreductase (3OAR14M15), EC 1.1.1.100
   14-methyl-3-oxo-pentadecanoyl-ACP + H+ + NADPH <-> 14-methyl-3-hydroxy-pentadecanoyl-ACP + NADP+  (cytosol)
   Genes: g.2101.peg.5614 or g.2101.peg.4850 or g.2101.peg.4896 or g.2101.peg.4803 or g.2101.peg.1911 or g.2101.peg.1509 or g.2101.peg.2416 or g.2101.peg.5805
   MetaNetX MNXR27704

67. enoyl-[acyl-carrier-protein] reductase (NADH) (n-C14:0) (EAR140x), EC 1.3.1.9
   H+ + NADH + trans-Tetradec-2-enoyl-[acyl-carrier protein] -> Myristoyl-ACP (n-C14:0ACP) + NAD+  (cytosol)
   Genes: g.2101.peg.2509
   MetaNetX MNXR68773

68. 3-oxoacyl-[acyl-carrier-protein] synthase (n-C16:0) (3OAS160), EC 2.3.1.41
   H+ + Malonyl-[acyl-carrier protein] + Myristoyl-ACP (n-C14:0ACP) -> 3-Oxohexadecanoyl-[acyl-carrier protein] + acyl carrier protein + CO2  (cytosol)
   Genes: (g.2101.peg.2142 or g.2101.peg.2267) and g.2101.peg.2008
   MetaNetX MNXR81383

69. 3-oxoacyl-[acyl-carrier-protein] reductase (n-C16:0) (3OAR160), EC 1.1.1.100
   3-Oxohexadecanoyl-[acyl-carrier protein] + H+ + NADPH <-> R-3-hydroxypalmitoyl-[acyl-carrier protein] + NADP+  (cytosol)
   Genes: g.2101.peg.2416 or g.2101.peg.5805 or g.2101.peg.4896 or g.2101.peg.4850 or g.2101.peg.5614 or g.2101.peg.1509 or g.2101.peg.1911 or g.2101.peg.4803
   MetaNetX MNXR68186

70. 14-methyl-trans-pentadec-2-enoyl-ACPNAD+ oxidoreductase (A-specific) (EAR14M15x), EC 1.3.1.9
   14-methyl-trans-pentadec-2-enoyl-ACP + H+ + NADH -> 14-methyl-pentadecanoyl-ACP + NAD+  (cytosol)
   Genes: g.2101.peg.2509
   MetaNetX MNXR27724

71. enoyl-[acyl-carrier-protein] reductase (NADH) (n-C16:0) (EAR160x), EC 1.3.1.9
   H+ + NADH + trans-Hexadec-2-enoyl-[acyl-carrier protein] -> NAD+ + Palmitoyl-ACP (n-C16:0ACP)  (cytosol)
   Genes: g.2101.peg.2509
   MetaNetX MNXR74372

72. 3-oxoacyl-[acyl-carrier-protein] synthase (n-C18:0) (3OAS180), EC 2.3.1.41
   H+ + Malonyl-[acyl-carrier protein] + Palmitoyl-ACP (n-C16:0ACP) -> 3-Oxooctadecanoyl-[acyl-carrier protein] + acyl carrier protein + CO2  (cytosol)
   Genes: (g.2101.peg.2142 or g.2101.peg.2267) and g.2101.peg.2008
   MetaNetX MNXR79893

73. 3-oxoacyl-[acyl-carrier-protein] reductase (n-C18:0) (3OAR180), EC 1.1.1.100
   3-Oxooctadecanoyl-[acyl-carrier protein] + H+ + NADPH <-> (R)-3-Hydroxyoctadecanoyl-[acyl-carrier protein] + NADP+  (cytosol)
   Genes: g.2101.peg.5614 or g.2101.peg.4896 or g.2101.peg.4850 or g.2101.peg.4803 or g.2101.peg.1911 or g.2101.peg.1509 or g.2101.peg.2416 or g.2101.peg.5805
   MetaNetX MNXR27735

74. enoyl-[acyl-carrier-protein] reductase (NADH) (n-C18:0) (EAR180x), EC 1.3.1.9
   H+ + NADH + trans-octadec-2-enoyl-[acyl-carrier protein] -> NAD+ + Octadecanoyl-ACP (n-C18:0ACP)  (cytosol)
   Genes: g.2101.peg.2509
   MetaNetX MNXR27738

75. enoyl-[acyl-carrier-protein] reductase (NADH) (n-C4:0) (EAR40x), EC 1.3.1.9
   But-2-enoyl-[acyl-carrier protein] + H+ + NADH -> Butyryl-ACP (n-C4:0ACP) + NAD+  (cytosol)
   Genes: g.2101.peg.2509

76. 3-oxoacyl-[acyl-carrier-protein] synthase (n-C6:0) (3OAS60), EC 2.3.1.41
   Butyryl-ACP (n-C4:0ACP) + H+ + Malonyl-[acyl-carrier protein] -> 3-Oxohexanoyl-[acyl-carrier protein] + acyl carrier protein + CO2  (cytosol)
   Genes: g.2101.peg.2008 and (g.2101.peg.2142 or g.2101.peg.2267)
   MetaNetX MNXR81385

77. 3-oxoacyl-[acyl-carrier-protein] reductase (n-C6:0) (3OAR60), EC 1.1.1.100
   3-Oxohexanoyl-[acyl-carrier protein] + H+ + NADPH <-> (R)-3-Hydroxyhexanoyl-[acyl-carrier protein] + NADP+  (cytosol)
   Genes: g.2101.peg.5614 or g.2101.peg.4850 or g.2101.peg.4896 or g.2101.peg.1911 or g.2101.peg.4803 or g.2101.peg.1509 or g.2101.peg.2416 or g.2101.peg.5805
   MetaNetX MNXR68190

78. 4-methyl-trans-pent-2-enoyl-ACPNAD+ oxidoreductase (A-specific) (EAR4M5x), EC 1.3.1.9
   4-methyl-trans-pent-2-enoyl-ACP + H+ + NADH -> 4-methyl-pentanoyl-ACP + NAD+  (cytosol)
   Genes: g.2101.peg.2509
   MetaNetX MNXR27719

79. 4-methyl-pentanoyl-ACPmalonyl-[acyl-carrier-protein] C-acyltransferase (decarboxylating) (3OAS4M5), EC 2.3.1.41
   4-methyl-pentanoyl-ACP + H+ + Malonyl-[acyl-carrier protein] -> 6-methyl-3-oxo-heptanoyl-ACP + acyl carrier protein + CO2  (cytosol)
   Genes: (g.2101.peg.2267 or g.2101.peg.2142) and g.2101.peg.2008
   MetaNetX MNXR47569

80. 6-methyl-3-oxo-heptanoyl-ACPNADP+ oxidoreductase (3OAR6M7), EC 1.1.1.100
   6-methyl-3-oxo-heptanoyl-ACP + H+ + NADPH <-> 6-methyl-3-hydroxy-heptanoyl-ACP + NADP+  (cytosol)
   Genes: g.2101.peg.5805 or g.2101.peg.2416 or g.2101.peg.4803 or g.2101.peg.1911 or g.2101.peg.1509 or g.2101.peg.5614 or g.2101.peg.4896 or g.2101.peg.4850
   MetaNetX MNXR27688

81. enoyl-[acyl-carrier-protein] reductase (NADH) (n-C6:0) (EAR60x), EC 1.3.1.9
   H+ + NADH + trans-Hex-2-enoyl-[acyl-carrier protein] -> Hexanoyl-ACP (n-C6:0ACP) + NAD+  (cytosol)
   Genes: g.2101.peg.2509
   MetaNetX MNXR68780

82. 3-oxoacyl-[acyl-carrier-protein] synthase (n-C8:0) (3OAS80), EC 2.3.1.41
   H+ + Hexanoyl-ACP (n-C6:0ACP) + Malonyl-[acyl-carrier protein] -> 3-Oxooctanoyl-[acyl-carrier protein] + acyl carrier protein + CO2  (cytosol)
   Genes: (g.2101.peg.2142 or g.2101.peg.2267) and g.2101.peg.2008
   MetaNetX MNXR81386

83. 3-oxoacyl-[acyl-carrier-protein] reductase (n-C8:0) (3OAR80), EC 1.1.1.100
   3-Oxooctanoyl-[acyl-carrier protein] + H+ + NADPH <-> (R)-3-Hydroxyoctanoyl-[acyl-carrier protein] + NADP+  (cytosol)
   Genes: g.2101.peg.1509 or g.2101.peg.1911 or g.2101.peg.4803 or g.2101.peg.4850 or g.2101.peg.4896 or g.2101.peg.5614 or g.2101.peg.5805 or g.2101.peg.2416
   MetaNetX MNXR68191

84. 6-methyl-trans-hept-2-enoyl-ACPNAD+ oxidoreductase (A-specific) (EAR6M7x), EC 1.3.1.9
   6-methyl-trans-hept-2-enoyl-ACP + H+ + NADH -> 6-methyl-heptanoyl-ACP + NAD+  (cytosol)
   Genes: g.2101.peg.2509
   MetaNetX MNXR27720

85. 6-methyl-heptanoyl-ACPmalonyl-[acyl-carrier-protein] C-acyltransferase (decarboxylating) (3OAS6M7), EC 2.3.1.41
   6-methyl-heptanoyl-ACP + H+ + Malonyl-[acyl-carrier protein] -> 8-methyl-3-oxo-nonanoyl-ACP + acyl carrier protein + CO2  (cytosol)
   Genes: g.2101.peg.2008 and (g.2101.peg.2142 or g.2101.peg.2267)
   MetaNetX MNXR47570

86. 8-methyl-3-oxo-nonanoyl-ACPNADP+ oxidoreductase (3OAR8M9), EC 1.1.1.100
   8-methyl-3-oxo-nonanoyl-ACP + H+ + NADPH <-> 8-methyl-3-hydroxy-nonanoyl-ACP + NADP+  (cytosol)
   Genes: g.2101.peg.5805 or g.2101.peg.2416 or g.2101.peg.1509 or g.2101.peg.1911 or g.2101.peg.4803 or g.2101.peg.4896 or g.2101.peg.4850 or g.2101.peg.5614
   MetaNetX MNXR27692

87. enoyl-[acyl-carrier-protein] reductase (NADH) (n-C8:0) (EAR80x), EC 1.3.1.9
   H+ + NADH + trans-Oct-2-enoyl-[acyl-carrier protein] -> NAD+ + Octanoyl-ACP (n-C8:0ACP)  (cytosol)
   Genes: g.2101.peg.2509
   MetaNetX MNXR68782

88. 3-oxoacyl-[acyl-carrier-protein] synthase (n-C10:0) (3OAS100), EC 2.3.1.41
   H+ + Malonyl-[acyl-carrier protein] + Octanoyl-ACP (n-C8:0ACP) -> 3-Oxodecanoyl-[acyl-carrier protein] + acyl carrier protein + CO2  (cytosol)
   Genes: (g.2101.peg.2142 or g.2101.peg.2267) and g.2101.peg.2008
   MetaNetX MNXR81380

89. 3-oxoacyl-[acyl-carrier-protein] reductase (n-C10:0) (3OAR100), EC 1.1.1.100
   3-Oxodecanoyl-[acyl-carrier protein] + H+ + NADPH <-> (R)-3-Hydroxydecanoyl-[acyl-carrier protein] + NADP+  (cytosol)
   Genes: g.2101.peg.1911 or g.2101.peg.4803 or g.2101.peg.1509 or g.2101.peg.5614 or g.2101.peg.4896 or g.2101.peg.4850 or g.2101.peg.5805 or g.2101.peg.2416
   MetaNetX MNXR68183

90. 8-methyl-trans-non-2-enoyl-ACPNAD+ oxidoreductase (A-specific) (EAR8M9x), EC 1.3.1.9
   8-methyl-trans-non-2-enoyl-ACP + H+ + NADH -> 8-methyl-nonanoyl-ACP + NAD+  (cytosol)
   Genes: g.2101.peg.2509
   MetaNetX MNXR27721

91. 8-methyl-nonanoyl-ACPmalonyl-[acyl-carrier-protein] C-acyltransferase (decarboxylating) (3OAS8M9), EC 2.3.1.41
   8-methyl-nonanoyl-ACP + H+ + Malonyl-[acyl-carrier protein] -> 10-methyl-3-oxo-undecanoyl-ACP + acyl carrier protein + CO2  (cytosol)
   Genes: g.2101.peg.2008 and (g.2101.peg.2142 or g.2101.peg.2267)
   MetaNetX MNXR47571

92. 10-methyl-3-oxo-undecanoyl-ACPNADP+ oxidoreductase (3OAR10M11), EC 1.1.1.100
   10-methyl-3-oxo-undecanoyl-ACP + H+ + NADPH <-> 10-methyl-3-hydroxy-undecanoyl-ACP + NADP+  (cytosol)
   Genes: g.2101.peg.1911 or g.2101.peg.4803 or g.2101.peg.1509 or g.2101.peg.5614 or g.2101.peg.4896 or g.2101.peg.4850 or g.2101.peg.5805 or g.2101.peg.2416
   MetaNetX MNXR27696

93. 3-hydroxyacyl-CoA dehydratase (3-hydroxyisobutyryl-CoA) (ECOAH12), EC 4.2.1.17
   2-Methylprop-2-enoyl-CoA + H2O -> (S)-3-Hydroxyisobutyryl-CoA  (cytosol)
   Genes: g.2101.peg.5617
   MetaNetX MNXR32870

94. 3-hydroxyacyl-CoA ((R)-3-hydroxybutanoyl-CoA) (ECOAH1R), EC 4.2.1.55
   (R)-3-hydroxybutanoyl-CoA(4-) <-> crotonoyl-CoA(4-) + H2O  (cytosol)
   Genes: g.2101.peg.2856 or g.2101.peg.1599
   MetaNetX MNXR154

95. 3-hydroxyacyl-CoA dehydratase (3-hydroxybutanoyl-CoA) (ECOAH1), EC 4.2.1.17
   (S)-3-hydroxybutanoyl-CoA(4-) <-> crotonoyl-CoA(4-) + H2O  (cytosol)
   Genes: g.2101.peg.5617
   MetaNetX MNXR1863

96. 2-Methylprop-2-enoyl-CoA (2-Methylbut-2-enoyl-CoA) (ECOAH9), EC 4.2.1.17
   2-methylcrotonoyl-CoA(4-) + H2O <-> (2S,3S)-3-hydroxy-2-methylbutanoyl-CoA(4-)  (cytosol)
   Genes: g.2101.peg.5617 or g.2101.peg.2341
   MetaNetX MNXR1873

97. 3-hydroxyacyl-CoA dehydrogenase (2-Methylacetoacetyl-CoA) (HACD9), EC 1.1.1.35
   (2S,3S)-3-hydroxy-2-methylbutanoyl-CoA(4-) + NAD+ <-> 2-methylacetoacetyl-CoA(4-) + H+ + NADH  (cytosol)
   Genes: (g.2101.peg.2341 and g.2101.peg.2341) or g.2101.peg.2341
   MetaNetX MNXR2909

98. fatty-acid--CoA ligase (tetradecanoate) (FACOAL140)
   ATP + CoA + tetradecanoate (n-C14:0) <-> AMP + Diphosphate + Tetradecanoyl-CoA (n-C14:0CoA)  (cytosol)
   Genes: g.2101.peg.166 or g.2101.peg.1035 or g.2101.peg.153 or g.2101.peg.337 or g.2101.peg.53 or g.2101.peg.6114 or g.2101.peg.4257 or g.2101.peg.4798 or g.2101.peg.5367 or g.2101.peg.895 or g.2101.peg.118 or g.2101.peg.6127 or g.2101.peg.6301 or g.2101.peg.1377 or g.2101.peg.536
   MetaNetX MNXR99145

99. C160 Fatty Acid Activation (FACOAL160i), EC 6.2.1.3
   ATP + CoA + Hexadecanoate (n-C16:0) -> AMP + Palmitoyl-CoA (n-C16:0CoA) + Diphosphate  (cytosol)
   Genes: (g.2101.peg.5367 or g.2101.peg.895 or g.2101.peg.6127 or g.2101.peg.1377 or g.2101.peg.118 or g.2101.peg.6301 or g.2101.peg.536 or g.2101.peg.166 or g.2101.peg.1035 or g.2101.peg.4257 or g.2101.peg.53 or g.2101.peg.6114 or g.2101.peg.4798 or g.2101.peg.153 or g.2101.peg.337) or g.2101.peg.3215

100. Fatty-Acid- Coenzyme A Ligase (Hexadecenoate) (FACOAL161)
   ATP + CoA + Hexadecenoate (n-C16:1) <-> AMP + Hexadecenoyl-CoA (n-C16:1CoA) + Diphosphate  (cytosol)
   Genes: g.2101.peg.5367 or g.2101.peg.895 or g.2101.peg.6127 or g.2101.peg.118 or g.2101.peg.536 or g.2101.peg.1377 or g.2101.peg.6301 or g.2101.peg.166 or g.2101.peg.1035 or g.2101.peg.53 or g.2101.peg.4257 or g.2101.peg.6114 or g.2101.peg.4798 or g.2101.peg.337 or g.2101.peg.153
   MetaNetX MNXR99156

101. C180 Fatty Acid Activation (FACOAL180i), EC 6.2.1.3
   ATP + CoA + octadecanoate (n-C18:0) -> AMP + Diphosphate + Stearoyl-CoA (n-C18:0CoA)  (cytosol)
   Genes: g.2101.peg.153 or g.2101.peg.337 or g.2101.peg.4798 or g.2101.peg.53 or g.2101.peg.6114 or g.2101.peg.4257 or g.2101.peg.166 or g.2101.peg.1035 or g.2101.peg.118 or g.2101.peg.6127 or g.2101.peg.536 or g.2101.peg.1377 or g.2101.peg.6301 or g.2101.peg.5367 or g.2101.peg.895

102. C181 Fatty Acid Activation (FACOAL181i), EC 6.2.1.3
   ATP + CoA + octadecenoate (n-C18:1) -> AMP + Octadecenoyl-CoA (n-C18:1CoA) + Diphosphate  (cytosol)
   Genes: g.2101.peg.1377 or g.2101.peg.6127 or g.2101.peg.118 or g.2101.peg.536 or g.2101.peg.6301 or g.2101.peg.5367 or g.2101.peg.895 or g.2101.peg.6114 or g.2101.peg.53 or g.2101.peg.4798 or g.2101.peg.4257 or g.2101.peg.153 or g.2101.peg.337 or g.2101.peg.166 or g.2101.peg.1035

103. fatty-acid--CoA ligase (ANTEISO15) (FACOALAI15), EC 6.2.1.3
   ATP + CoA + Fatty acid (Anteiso-C15:0) <-> fa4coa,Anteiso-C15:0 CoA Anteisopentadecanoyl-CoA + AMP + Diphosphate  (cytosol)
   Genes: g.2101.peg.895 or g.2101.peg.5367 or g.2101.peg.118 or g.2101.peg.6127 or g.2101.peg.1377 or g.2101.peg.6301 or g.2101.peg.536 or g.2101.peg.1035 or g.2101.peg.166 or g.2101.peg.337 or g.2101.peg.153 or g.2101.peg.53 or g.2101.peg.4257 or g.2101.peg.6114 or g.2101.peg.4798
   MetaNetX MNXR27602

104. fatty-acid--CoA ligase (ANTEISO17) (FACOALAI17), EC 6.2.1.3
   ATP + CoA + Fatty acid (Anteiso-C17:0) <-> fa12coa,Anteiso-C17:0 CoA Anteisoheptadecanoyl-CoA + AMP + Diphosphate  (cytosol)
   Genes: g.2101.peg.5367 or g.2101.peg.895 or g.2101.peg.118 or g.2101.peg.6127 or g.2101.peg.1377 or g.2101.peg.536 or g.2101.peg.6301 or g.2101.peg.166 or g.2101.peg.1035 or g.2101.peg.153 or g.2101.peg.337 or g.2101.peg.4798 or g.2101.peg.53 or g.2101.peg.6114 or g.2101.peg.4257
   MetaNetX MNXR27605

105. fatty-acid--CoA ligase (ISO14) (FACOALI14), EC 6.2.1.3
   ATP + CoA + Fatty acid (Iso-C14:0) <-> AMP + fa1coa,Iso-C14:0 CoA Isotetradecanoyl-CoA + Diphosphate  (cytosol)
   Genes: g.2101.peg.895 or g.2101.peg.5367 or g.2101.peg.118 or g.2101.peg.6127 or g.2101.peg.536 or g.2101.peg.1377 or g.2101.peg.6301 or g.2101.peg.1035 or g.2101.peg.166 or g.2101.peg.337 or g.2101.peg.153 or g.2101.peg.4798 or g.2101.peg.53 or g.2101.peg.6114 or g.2101.peg.4257
   MetaNetX MNXR27601

106. fatty-acid--CoA ligase (ISO15) (FACOALI15), EC 6.2.1.3
   ATP + CoA + Fatty acid (Iso-C15:0) <-> AMP + fa3coa,Iso-C15:0 CoA Isopentadecanoyl-CoA + Diphosphate  (cytosol)
   Genes: g.2101.peg.5367 or g.2101.peg.895 or g.2101.peg.6127 or g.2101.peg.118 or g.2101.peg.1377 or g.2101.peg.6301 or g.2101.peg.536 or g.2101.peg.166 or g.2101.peg.1035 or g.2101.peg.153 or g.2101.peg.337 or g.2101.peg.6114 or g.2101.peg.53 or g.2101.peg.4257 or g.2101.peg.4798
   MetaNetX MNXR27603

107. fatty-acid--CoA ligase (ISO16) (FACOALI16), EC 6.2.1.3
   ATP + CoA + Fatty acid (iso-C16:0) <-> AMP + fa6coa,Iso-C16:0 CoA Isohexadecanoyl-CoA + Diphosphate  (cytosol)
   Genes: g.2101.peg.5367 or g.2101.peg.895 or g.2101.peg.118 or g.2101.peg.6127 or g.2101.peg.1377 or g.2101.peg.536 or g.2101.peg.6301 or g.2101.peg.166 or g.2101.peg.1035 or g.2101.peg.153 or g.2101.peg.337 or g.2101.peg.6114 or g.2101.peg.53 or g.2101.peg.4257 or g.2101.peg.4798
   MetaNetX MNXR27604

108. fatty-acid--CoA ligase (ISO17) (FACOALI17), EC 6.2.1.3
   ATP + CoA + Fatty acid (Iso-C17:0) <-> AMP + fa11coa, Iso-C17:0 CoA Isoheptadecanoyl-CoA + Diphosphate  (cytosol)
   Genes: g.2101.peg.6114 or g.2101.peg.53 or g.2101.peg.4798 or g.2101.peg.4257 or g.2101.peg.153 or g.2101.peg.337 or g.2101.peg.166 or g.2101.peg.1035 or g.2101.peg.6127 or g.2101.peg.118 or g.2101.peg.1377 or g.2101.peg.536 or g.2101.peg.6301 or g.2101.peg.5367 or g.2101.peg.895
   MetaNetX MNXR27606

109. 3-hydroxyacyl-CoA dehydrogenase (acetoacetyl-CoA) (HACD1), EC 1.1.1.35
   Acetoacetyl-CoA + H+ + NADH <-> (S)-3-hydroxybutanoyl-CoA(4-) + NAD+  (cytosol)
   Genes: (g.2101.peg.2341 and g.2101.peg.2341) or g.2101.peg.2341
   MetaNetX MNXR2899

110. 3-hydroxyacyl-CoA dehydrogenase (3-oxohexanoyl-CoA) (HACD2), EC 1.1.1.35
   3-Oxohexanoyl-CoA + H+ + NADH <-> (S)-3-Hydroxyhexanoyl-CoA + NAD+  (cytosol)
   Genes: (g.2101.peg.2341 and g.2101.peg.2341) or g.2101.peg.2341
   MetaNetX MNXR2901

111. 3-hydroxyacyl-CoA dehydrogenase (3-oxooctanoyl-CoA) (HACD3), EC 1.1.1.35
   3-Oxooctanoyl-CoA + H+ + NADH <-> (S)-3-Hydroxyoctanoyl-CoA + NAD+  (cytosol)
   Genes: (g.2101.peg.2341 and g.2101.peg.2341) or g.2101.peg.2341
   MetaNetX MNXR2902

112. 3-hydroxyacyl-CoA dehydratase (3-hydroxyoctanoyl-CoA) (ECOAH3), EC 4.2.1.17
   (S)-3-Hydroxyoctanoyl-CoA <-> H2O + trans-Oct-2-enoyl-CoA  (cytosol)
   Genes: g.2101.peg.5617
   MetaNetX MNXR1867

113. 3-hydroxyacyl-CoA dehydrogenase (3-oxodecanoyl-CoA) (HACD4), EC 1.1.1.35
   3-Oxodecanoyl-CoA + H+ + NADH <-> (S)-3-Hydroxydecanoyl-CoA + NAD+  (cytosol)
   Genes: (g.2101.peg.2341 and g.2101.peg.2341) or g.2101.peg.2341
   MetaNetX MNXR2903

114. 3-hydroxyacyl-CoA dehydratase (3-hydroxydecanoyl-CoA) (ECOAH4), EC 4.2.1.17
   (S)-3-Hydroxydecanoyl-CoA <-> trans-Dec-2-enoyl-CoA + H2O  (cytosol)
   Genes: g.2101.peg.5617
   MetaNetX MNXR1868

115. 3-hydroxyacyl-CoA dehydrogenase (3-oxododecanoyl-CoA) (HACD5), EC 1.1.1.35
   3-Oxododecanoyl-CoA + H+ + NADH <-> (S)-3-Hydroxydodecanoyl-CoA + NAD+  (cytosol)
   Genes: (g.2101.peg.2341 and g.2101.peg.2341) or g.2101.peg.2341
   MetaNetX MNXR2904

116. 3-hydroxyacyl-CoA dehydratase (3-hydroxydodecanoyl-CoA) (ECOAH5), EC 4.2.1.17
   (S)-3-Hydroxydodecanoyl-CoA <-> trans-Dodec-2-enoyl-CoA + H2O  (cytosol)
   Genes: g.2101.peg.5617
   MetaNetX MNXR1869

117. 3-hydroxyacyl-CoA dehydrogenase (3-oxotetradecanoyl-CoA) (HACD6), EC 1.1.1.35
   3-Oxotetradecanoyl-CoA + H+ + NADH <-> (S)-3-Hydroxytetradecanoyl-CoA + NAD+  (cytosol)
   Genes: (g.2101.peg.2341 and g.2101.peg.2341) or g.2101.peg.2341
   MetaNetX MNXR2905

118. 3-hydroxyacyl-CoA dehydratase (3-hydroxytetradecanoyl-CoA) (ECOAH6), EC 4.2.1.17
   (S)-3-Hydroxytetradecanoyl-CoA <-> H2O + trans-Tetradec-2-enoyl-CoA  (cytosol)
   Genes: g.2101.peg.5617
   MetaNetX MNXR1870

119. 3-hydroxyacyl-CoA dehydrogenase (3-oxohexadecanoyl-CoA) (HACD7), EC 1.1.1.35
   3-oxopalmitoyl-CoA(4-) + H+ + NADH <-> (S)-3-Hydroxyhexadecanoyl-CoA + NAD+  (cytosol)
   Genes: (g.2101.peg.2341 and g.2101.peg.2341) or g.2101.peg.2341
   MetaNetX MNXR2906

120. 3-hydroxyacyl-CoA dehydratase (3-hydroxyhexadecanoyl-CoA) (ECOAH7), EC 4.2.1.17
   (S)-3-Hydroxyhexadecanoyl-CoA <-> H2O + trans-Hexadec-2-enoyl-CoA  (cytosol)
   Genes: g.2101.peg.5617
   MetaNetX MNXR1871

121. 3-hydroxyadipyl-CoA dehydrogenase (NADH) (HADPCOADH3), EC 1.1.1.35
   (3S)-3-Hydroxyadipyl-CoA + NAD+ -> H+ + NADH + 3-Oxoadipyl-CoA  (cytosol)
   Genes: (g.2101.peg.2341 and g.2101.peg.2341) or g.2101.peg.2341
   MetaNetX MNXR60328

122. beta-ketoacyl-ACP synthase (KAS14), EC 2.3.1.41
   Acetyl-ACP + H+ + Malonyl-[acyl-carrier protein] -> acyl carrier protein + Acetoacetyl-ACP + CO2  (cytosol)
   Genes: g.2101.peg.2008 and (g.2101.peg.2267 or g.2101.peg.2142)
   MetaNetX MNXR83172

123. 3-oxoacyl-[acyl-carrier-protein] reductase (n-C4:0) (3OAR40), EC 1.1.1.100
   Acetoacetyl-ACP + H+ + NADPH <-> (3R)-3-Hydroxyacyl-[acyl-carrier protein] + NADP+  (cytosol)
   Genes: g.2101.peg.2416 or g.2101.peg.5805 or g.2101.peg.5614 or g.2101.peg.4896 or g.2101.peg.4850 or g.2101.peg.1911 or g.2101.peg.4803 or g.2101.peg.1509
   MetaNetX MNXR74285